One subsystem of 16bestgem Thalassiosira pseudonana, a genome-scale metabolic model of Thalassiosira pseudonana: 9 reactions and 24 genes.

1. RXN-10654
   a (5Z)-dodec-5-enoyl-[acp] + a malonyl-[acp] + H+ → a (7Z)-3-oxotetradec-7-enoyl-[acp] + a soluble [acyl-carrier protein] + CO2  (cytosol)
   Genes: (THAPSDRAFT_262879) or (THAPSDRAFT_5021) or (THAPSDRAFT_12152) or (THAPSDRAFT_26136)

2. RXN-10655
   a (7Z)-3-oxotetradec-7-enoyl-[acp] + NADPH + H+ → a (3R,7Z)-3-hydroxytetradec-7-enoyl-[acp] + NADP+  (cytosol)
   Genes: (THAPSDRAFT_32067) or (THAPSDRAFT_37960 and THAPSDRAFT_38230 and THAPSDRAFT_37376 and THAPSDRAFT_12637 and THAPSDRAFT_33225 and THAPSDRAFT_12645 and THAPSDRAFT_12602) or (THAPSDRAFT_974) or (THAPS_35668) or (THAPSDRAFT_8063) or (THAPSDRAFT_270321 and THAPSDRAFT_3848)

3. RXN-10656
   a (3R,7Z)-3-hydroxytetradec-7-enoyl-[acp] → a (2E,7Z)-tetradeca-2,7-dienoyl-[acp] + H2O  (cytosol)
   Genes: THAPSDRAFT_34681

4. RXN-10657
   a (2E,7Z)-tetradeca-2,7-dienoyl-[acp] + NADH + H+ → a (7Z)-tetradec-7-enoyl-[acp] + NAD+  (cytosol)
   Genes: (THAPSDRAFT_33911) or (THAPSDRAFT_32860) or (THAPSDRAFT_10115) or (THAPSDRAFT_263997 and THAPSDRAFT_263994)

5. RXN-10658
   a (7Z)-tetradec-7-enoyl-[acp] + a malonyl-[acp] + H+ → a (9Z)-3-oxohexadec-9-enoyl-[acp] + a soluble [acyl-carrier protein] + CO2  (cytosol)
   Genes: (THAPSDRAFT_5021) or (THAPSDRAFT_262879) or (THAPSDRAFT_12152) or (THAPSDRAFT_26136)

6. RXN-10659
   a (9Z)-3-oxohexadec-9-enoyl-[acp] + NADPH + H+ → a (3R,9Z)-3-hydroxyhexadec-9-enoyl-[acp] + NADP+  (cytosol)
   Genes: (THAPSDRAFT_270321 and THAPSDRAFT_3848) or (THAPSDRAFT_32067) or (THAPS_35668) or (THAPSDRAFT_37960 and THAPSDRAFT_38230 and THAPSDRAFT_37376 and THAPSDRAFT_12637 and THAPSDRAFT_33225 and THAPSDRAFT_12645 and THAPSDRAFT_12602) or (THAPSDRAFT_8063) or (THAPSDRAFT_974)

7. RXN-10660
   a (3R,9Z)-3-hydroxyhexadec-9-enoyl-[acp] → a (2E,9Z)-hexadeca-2,9-dienoyl-[acp] + H2O  (cytosol)
   Genes: THAPSDRAFT_34681

8. RXN-10661
   NADH + a (2E,9Z)-hexadeca-2,9-dienoyl-[acp] + H+ → a palmitoleoyl-[acp] + NAD+  (cytosol)
   Genes: (THAPSDRAFT_33911) or (THAPSDRAFT_32860) or (THAPSDRAFT_10115) or (THAPSDRAFT_263997 and THAPSDRAFT_263994)

9. RXN-9550
   a palmitoleoyl-[acp] + H2O → palmitoleate + a soluble [acyl-carrier protein] + H+  (cytosol)
   Genes: THAPS_18954

Subsystem: palmitoleate biosynthesis I (from (5Z)-dodec-5-enoate)